Model Exported from COBRA Toolbox (emilpaulitz/PCM): glycerolipid metabolism
Organism: an organism or community that the file does not name
6 reactions and 2 genes.

1. ATP:glycerol 3-phosphotransferase (R00847), EC 2.7.1.30
   Adenosine 5-triphosphate + Glycerol + 0.447201 prot_standard → Adenosine 5-diphosphate + H+, proton + sn-Glycerol 3-phosphate  (chloroplast)
   Note: Evidence and GPR from Uniprot or BRENDA

2. ATP:glycerol 3-phosphotransferase (reversible) (R00847_REV), EC 2.7.1.30
   Adenosine 5-diphosphate + H+, proton + sn-Glycerol 3-phosphate + 0.447201 prot_standard → Adenosine 5-triphosphate + Glycerol  (chloroplast)
   Note: Evidence and GPR from Uniprot or BRENDA

3. glycerol:NAD+ oxidoreductase (R01036), EC 1.1.1.21, 1.1.1.72
   Glycerol + Nicotinamide adenine dinucleotide + 0.447201 prot_standard → Nicotinamide adenine dinucleotide - reduced + H+, proton + D-Glyceraldehyde  (chloroplast)
   Note: Evidence and GPR from Uniprot or BRENDA

4. UDP-sulfoquinovose synthase (SQD1), EC 3.13.1.1
   UDP-Glucose + H+, proton + Sulfite + 125.778 prot_G01098 → H2O, water + UDP-6-sulfoquinovose  (chloroplast)
   Genes: ATN13_4G40210

5. D-glyceraldehyde:NAD+ oxidoreductase (R01752), EC 1.2.1.3
   H2O, water + D-Glyceraldehyde + Nicotinamide adenine dinucleotide + 0.933783 prot_Q8W033 → Nicotinamide adenine dinucleotide - reduced + 2 H+, proton + Glycerate  (chloroplast)
   Genes: At4g34240
   Note: Imported from aragem model, gpr from Uniprot

6. glycerol:NADP+ oxidoreductase (R01041), EC 1.1.1.2, 1.1.1.21, 1.1.1.372, 1.1.1.72
   Nicotinamide adenine dinucleotide phosphate + Glycerol + 0.447201 prot_standard → Nicotinamide adenine dinucleotide phosphate - reduced + H+, proton + D-Glyceraldehyde  (chloroplast)
   Note: Evidence and GPR from Uniprot or BRENDA

Genes: At4g34240, ATN13_4G40210